Pyruvate metabolism in Clostridium sp. C105KSO13
Subsystem of 1776045.0 (lanl/friendlyNets), a genome-scale metabolic model of Clostridium sp. C105KSO13. It holds 8 reactions and 14 genes.
The model file names no subsystems; reactions are grouped by the subsystem or pathway that their identifiers have in BiGG, VMH, KEGG or MetaCyc, so a group may be only a fragment of its pathway.

1. oxaloacetate carboxy-lyase (pyruvate-forming) (rxn00162_c0), EC 1.1.1.38, 1.1.1.40, 4.1.1.112
   Oxaloacetate + H+ → CO2 + Pyruvate  (cytosol)
   Genes: WP_089982427.1 or WP_089982429.1

2. (R)-Lactate:NAD+ oxidoreductase (rxn00500_c0), EC 1.1.1.28
   D-Lactate + NAD ⇌ NADH + Pyruvate + H+  (cytosol)
   Genes: WP_089982130.1

3. (S)-Lactate:ferricytochrome-c 2-oxidoreductase (rxn00145_c0), EC 1.1.2.3
   2 Cytochrome c3+ + L-Lactate ⇌ 2 Cytochrome c2+ + Pyruvate + 2 H+  (cytosol)
   Genes: WP_089985227.1

4. ATP:pyruvate,phosphate phosphotransferase (rxn00151_c0), EC 2.7.9.1
   ATP + Phosphate + Pyruvate → PPi + AMP + Phosphoenolpyruvate + 2 H+  (cytosol)
   Genes: WP_089984047.1

5. (S)-lactaldehyde:NAD+ oxidoreductase (rxn01053_c0), EC 1.2.1.-, 1.2.1.21, 1.2.1.22
   L-Lactaldehyde + H2O + NAD ⇌ NADH + 2 H+ + L-Lactate  (cytosol)
   Genes: WP_089983359.1

6. (S)-Malate:NADP+ oxidoreductase(oxaloacetate-decarboxylating) (rxn00161_c0), EC 1.1.1.40
   NADP + L-Malate → NADPH + CO2 + Pyruvate  (cytosol)
   Genes: WP_089985472.1

7. Acetyl-CoA:formate C-acetyltransferase (rxn00157_c0), EC 2.3.1.54
   Acetyl-CoA + Formate → CoA + Pyruvate  (cytosol)
   Genes: WP_089983983.1 or WP_089983804.1 or WP_089982670.1 or WP_089984149.1 or WP_089985220.1

8. (R)-S-Lactoylglutathione methylglyoxal-lyase (isomerizing) (rxn01834_c0), EC 4.4.1.5
   (R)-S-Lactoylglutathione ⇌ GSH + 2-Oxopropanal  (cytosol)
   Genes: WP_089984115.1 or WP_089982569.1